Folate biosynthesis in an organism or community that the file does not name
Subsystem of bin6.mdl (vicru93/Community-scale-metabolic-modelling-in-AD), a genome-scale metabolic model of an organism or community that the file does not name. It holds 10 reactions and 15 genes.
The model file names no subsystems; reactions are grouped by the subsystem or pathway that their identifiers have in BiGG, VMH, KEGG or MetaCyc, so a group may be only a fragment of its pathway.

reaction | equation | compartment | EC | gene rule | PMID
rxn02503_c0: ATP:2-amino-4-hydroxy-6-hydroxymethyl-7,8-dihydropteridine 6'-pyrophosphotransferase | ATP + 6-hydroxymethyl dihydropterin -> AMP + H+ + 2-Amino-4-hydroxy-6-hydroxymethyl-7-8-dihydropteridinediphosphate | cytosol | 2.7.6.3 | bin6.fa_assembly.RAST.CDS.1782_mRNA and bin6.fa_assembly.RAST.CDS.1555 and bin6.fa_assembly.RAST.CDS.1782 and bin6.fa_assembly.RAST.CDS.1555_mRNA | -
rxn02201_c0: 2-amino-4-hydroxy-6-hydroxymethyl-7,8-dihydropteridine-diphosphate:4-aminobenzoate 2-amino-4-hydroxydihydropteridine-6-methenyltransferase | ABEE + 2-Amino-4-hydroxy-6-hydroxymethyl-7-8-dihydropteridinediphosphate -> PPi + H+ + Dihydropteroate | cytosol | 2.5.1.15 | (bin6.fa_assembly.RAST.CDS.853 and bin6.fa_assembly.RAST.CDS.853_mRNA) or (bin6.fa_assembly.RAST.CDS.1782_mRNA and bin6.fa_assembly.RAST.CDS.1555 and bin6.fa_assembly.RAST.CDS.1782 and bin6.fa_assembly.RAST.CDS.1555_mRNA) | -
rxn02200_c0: 2-amino-4-hydroxy-6-hydroxymethyl-7,8-dihydropteridine:4-aminobenzoate 2-amino-4-hydroxydihydropteridine-6-methenyltransferase | ABEE + 6-hydroxymethyl dihydropterin <-> H2O + Dihydropteroate | cytosol | 2.5.1.15 | (bin6.fa_assembly.RAST.CDS.853 and bin6.fa_assembly.RAST.CDS.853_mRNA) or (bin6.fa_assembly.RAST.CDS.1782_mRNA and bin6.fa_assembly.RAST.CDS.1555 and bin6.fa_assembly.RAST.CDS.1782 and bin6.fa_assembly.RAST.CDS.1555_mRNA) | -
rxn01603_c0: 7,8-dihydropteroate:L-glutamate ligase (ADP-forming) | ATP + L-Glutamate + Dihydropteroate -> ADP + Phosphate + H+ + Dihydrofolate | cytosol | 6.3.2.12, 6.3.2.17 | bin6.fa_assembly.RAST.CDS.215 | -
rxn00302_c0: GTP 8,9-hydrolase | H2O + GTP -> Formamidopyrimidine nucleoside triphosphate | cytosol | 3.5.4.16 | bin6.fa_assembly.RAST.CDS.2013 and bin6.fa_assembly.RAST.CDS.443 | -
rxn03419_c0: formamidopyrimidine nucleoside triphosphate amidohydrolase | H2O + Formamidopyrimidine nucleoside triphosphate <-> Formate + H+ + 2,5-Diaminopyrimidine nucleoside triphosphate | cytosol | 3.5.4.16 | bin6.fa_assembly.RAST.CDS.2013 and bin6.fa_assembly.RAST.CDS.443 | -
rxn03421_c0: 2,5-Diaminopyrimidine nucleoside triphosphate mutase | 2,5-Diaminopyrimidine nucleoside triphosphate <-> 2,5-Diamino-6-(5'-triphosphoryl-3',4'-trihydroxy-2'-oxopentyl)- amino-4-oxopyrimidine | cytosol | 3.5.4.16 | bin6.fa_assembly.RAST.CDS.2013 and bin6.fa_assembly.RAST.CDS.443 | -
rxn03174_c0: 2-Amino-4-hydroxy-6-(erythro-1,2,3-trihydroxypropyl) dihydropteridine triphosphate hydrolase | 2,5-Diamino-6-(5'-triphosphoryl-3',4'-trihydroxy-2'-oxopentyl)- amino-4-oxopyrimidine -> H2O + 7,8-Dihydroneopterin 3'-triphosphate | cytosol | 3.5.4.16 | bin6.fa_assembly.RAST.CDS.2013 and bin6.fa_assembly.RAST.CDS.443 | -
rxn03167_c0: 2-Amino-4-hydroxy-6-(erythro-1,2,3-trihydroxypropyl) dihydropteridine triphosphate phosphohydrolase (alkaline optimum) | 3 H2O + 7,8-Dihydroneopterin 3'-triphosphate -> 3 Phosphate + 3 H+ + Dihydroneopterin | cytosol | 3.1.3.1 | bin6.fa_assembly.RAST.CDS.244_mRNA and bin6.fa_assembly.RAST.CDS.1289_mRNA and bin6.fa_assembly.RAST.CDS.1289 and bin6.fa_assembly.RAST.CDS.1274 and bin6.fa_assembly.RAST.CDS.1274_mRNA and bin6.fa_assembly.RAST.CDS.244 | -
rxn00689_c0: Tetrahydrofolate:L-glutamate gamma-ligase (ADP-forming) | ATP + L-Glutamate + Tetrahydrofolate -> ADP + Phosphate + H+ + THF-L-glutamate | cytosol | 6.3.2.17 | bin6.fa_assembly.RAST.CDS.215 | -